One subsystem of Path2Models BMID000000142625, a genome-scale metabolic model of Staphylococcus aureus (strain TW20 / 0582): 5 reactions and 4 genes.
The model assigns no subsystems; reactions are grouped by the KEGG pathway of their KEGG reaction, so a group may be only a fragment of its pathway. Arrows are two-way because the pipeline did not curate directions.

- (6R)-5,10-methylenetetrahydrofolate + H2O + glycine <=> L-serine + (6S)-5,6,7,8-tetrahydrofolate in the intracellular. 5,10-Methylenetetrahydrofolate:glycine hydroxymethyltransferase (EC 2.1.2.1), encoded by SATW20_22510 or SATW20_15330.
- H2O + gamma-Glutamyl-beta-cyanoalanine <=> H(+) + 3-cyano-L-alaninate + L-glutamate in the intracellular. (5-Glutamyl)-peptide:amino-acid 5-glutamyltransferase (EC 2.3.2.2), encoded by SATW20_02110.
- H2O + gamma-glutamyl-beta-aminopropiononitrile <=> β-aminopropionitrile + L-glutamate in the intracellular. gamma-Glutamyl-beta-aminopropiononitrile amidohydrolase (EC 2.3.2.2), encoded by SATW20_02110.
- NH4(+) + L-aspartate(1-) <=> L-asparagine zwitterion + H2O in the intracellular. L-Asparagine amidohydrolase (EC 3.5.1.1, 3.5.1.38, 3.5.5.4), encoded by SATW20_14760.
- H(+) + diphosphate(3-) + AMP + L-asparagine zwitterion <=> NH4(+) + ATP + L-aspartate(1-) in the intracellular. L-aspartate:ammonia ligase (AMP-forming) (EC 6.3.1.1, 6.3.5.4), encoded by SATW20_14760.

Subsystem: Cyanoamino acid metabolism